Amino sugar and nucleotide sugar metabolism in [Clostridium] sp. CAG:780 (metagenomic species pangenome msp_1054)
Subsystem of Gut microbiome atlas model msp_1054, a genome-scale metabolic model of [Clostridium] sp. CAG:780 (metagenomic species pangenome msp_1054). It holds 10 reactions.
The model file names no subsystems; reactions are grouped by the subsystem or pathway that their identifiers have in BiGG, VMH, KEGG or MetaCyc, so a group may be only a fragment of its pathway.

1. Hexosaminidase (rxn00016), EC 3.2.1.52
   H2O + Chitobiose => 2 N-Acetyl-D-glucosamine  (cytosol)

2. ATP:N-acetyl-D-glucosamine 6-phosphotransferase (rxn00892), EC 2.7.1.59
   ATP + N-Acetyl-D-glucosamine => ADP + N-Acetyl-D-glucosamine 6-phosphate  (cytosol)

3. ATP:D-glucosamine phosphotransferase (rxn01439), EC 2.7.1.1, 2.7.1.8
   ATP + GLUM => ADP + D-Glucosamine phosphate  (cytosol)

4. D-Glucosamine 1-phosphate 1,6-phosphomutase (rxn01485), EC 5.4.2.10, 5.4.2.2
   D-Glucosamine1-phosphate <=> D-Glucosamine phosphate  (cytosol)

5. UDP-2-acetamido-4-amino-2,4,6-trideoxyglucose:2-oxoglutarate (rxn03122), EC 2.6.1.34
   2-Oxoglutarate + UDP-2-acetamido-4-amino-2,4,6-trideoxyglucose => L-Glutamate + UDP-2-acetamido-4-dehydro-2,6-dideoxyglucose  (cytosol)

6. Acetyl-CoA:D-glucosamine-1-phosphate N-acetyltransferase (rxn03638), EC 2.3.1.157, 2.3.1.4
   Acetyl-CoA + D-Glucosamine1-phosphate => CoA + H+ + N-Acetyl-D-glucosamine1-phosphate  (cytosol)

7. UTP:N-acetyl-alpha-D-glucosamine-1-phosphate uridylyltransferase (rxn00293), EC 2.7.7.23
   UTP + N-Acetyl-D-glucosamine1-phosphate <=> PPi + UDP-N-acetylglucosamine  (cytosol)

8. Phosphoenolpyruvate:UDP-N-acetyl-D-glucosamine (rxn00461), EC 2.5.1.7
   UDP-N-acetylglucosamine + Phosphoenolpyruvate <=> Phosphate + H+ + UDP-N-acetylglucosamine enolpyruvate  (cytosol)

9. UDP-N-acetylmuramate:NADP+ oxidoreductase (rxn02284), EC 1.1.1.158
   NADH + H+ + UDP-N-acetylglucosamine enolpyruvate => NAD + UDP-MurNAc  (cytosol)

10. UDP-N-acetylmuramate:NADP+ oxidoreductase (rxn02285), EC 1.1.1.158
   NADPH + H+ + UDP-N-acetylglucosamine enolpyruvate => NADP + UDP-MurNAc  (cytosol)